Zymomonas_mobilis_subsp._mobilis_ZM4_SEED_model (yw595/SEED): Mevalonate Branch of Isoprenoid Biosynthesis
Organism: Zymomonas mobilis subsp. mobilis ZM4 = ATCC 31821
9 reactions and 8 genes.

1. 1-Deoxy-D-xylulose-5-phosphate pyruvate-lyase (carboxylating) (rxn03909), EC 2.2.1.7
   Pyruvate + H+ + Glyceraldehyde3-phosphate => CO2 + 1-deoxy-D-xylulose5-phosphate  (cytosol)
   Genes: (peg.426) or (peg.72)

2. 1-Deoxy-D-xylulose-5-phosphate isomeroreductase (rxn03958), EC 1.1.1.267
   NADP + 2-C-methyl-D-erythritol4-phosphate <=> NADPH + H+ + 1-deoxy-D-xylulose5-phosphate  (cytosol)
   Genes: peg.343

3. isopentenyl-diphosphate:NAD(P)+ oxidoreductase (rxn04113), EC 1.17.1.2
   NADPH + H+ + 1-Hydroxy-2-methyl-2-butenyl 4-diphosphate => H2O + NADP + Isopentenyldiphosphate  (cytosol)
   Genes: peg.1677

4. di-trans,poly-cis-Decaprenyl-diphosphate:isopentenyl-diphosphate (rxn04308), EC 2.5.1.31
   7 Isopentenyldiphosphate + trans,trans,cis-Geranylgeranyl diphosphate => 7 PPi + Bactoprenyl diphosphate  (cytosol)
   Genes: peg.345

5. Farnesyl diphosphate:Isopentenyl diphosphate farnesyl transferase (rxn03843), EC 2.5.1.-
   Isopentenyldiphosphate + Farnesyldiphosphate => PPi + trans,trans,cis-Geranylgeranyl diphosphate  (cytosol)
   Genes: peg.345

6. dimethyallyl diphosphate:NADP+ oxidoreductase (rxn04996), EC 1.17.1.2
   NADPH + H+ + 1-Hydroxy-2-methyl-2-butenyl 4-diphosphate => H2O + NADP + DMAPP  (cytosol)
   Genes: peg.1677

7. CTP: 2-C-Methyl-D-erythritol 4-phosphate cytidylyltransferase (rxn03907), EC 2.7.7.60
   CTP + 2-C-methyl-D-erythritol4-phosphate <=> PPi + 4--cytidine5-diphospho-2-C-methyl-D-erythritol  (cytosol)
   Genes: (peg.53) or (peg.849)

8. ATP: 4-(Cytidine 5'-diphospho)-2-C-methyl-D-erythritol (rxn03908), EC 2.7.1.148
   ATP + 4--cytidine5-diphospho-2-C-methyl-D-erythritol <=> ADP + 2-phospho-4--cytidine5-diphospho-2-C-methyl-D-erythritol  (cytosol)
   Genes: peg.374

9. 2-Phospho-4-(cytidine 5'-diphospho)-2-C-methyl-D-erythritol (rxn03910), EC 4.6.1.12
   2-phospho-4--cytidine5-diphospho-2-C-methyl-D-erythritol <=> CMP + 2-C-methyl-D-erythritol2-4-cyclodiphosphate  (cytosol)
   Genes: peg.53

Genes: peg.53, peg.374, peg.345, peg.426, peg.72, peg.1677, peg.343, peg.849